2-Oxocarboxylic acid metabolism - Porphyromonas endodontalis
KEGG pathway pend01210
Organism: Porphyromonas endodontalis (Prokaryotes > Bacteria > Bacteroidota > Porphyromonas)
Derived from the reference map by orthology, which does not show that the pathway is active here.
Class: Pathway map

[Pyruvate oxidation, pyruvate => acetyl-CoA (module M00307, complete in this genome)]
1. Pyruvate + Thiamin diphosphate => 2-(alpha-Hydroxyethyl)thiamine diphosphate. Reaction R00014. No gene is listed for this step.
2. 2-(alpha-Hydroxyethyl)thiamine diphosphate + Enzyme N6-(lipoyl)lysine => [Dihydrolipoyllysine-residue acetyltransferase] S-acetyldihydrolipoyllysine + Thiamin diphosphate. Reaction R03270. No gene is listed for this step.
3. [Dihydrolipoyllysine-residue acetyltransferase] S-acetyldihydrolipoyllysine => Acetyl-CoA + Enzyme N6-(dihydrolipoyl)lysine. Reaction R02569. No gene is listed for this step.
Alternative to steps 1-3: Pyruvate => Acetyl-CoA. Pyruvate + CoA + NAD+ <=> Acetyl-CoA + CO2 + NADH + H+ (R00209, EC 1.2.1.104). Catalysed by dihydrolipoyl dehydrogenase: lpdA (LA319_05035). Alternatively: 2 Reduced ferredoxin + Acetyl-CoA + CO2 + 2 H+ <=> 2 Oxidized ferredoxin + Pyruvate + CoA (R01196, EC 1.2.7.1, 1.2.7.11). Catalysed by 2-oxoglutarate/2-oxoacid ferredoxin oxidoreductase subunit alpha: LA319_00210, LA319_01505; 2-oxoglutarate/2-oxoacid ferredoxin oxidoreductase subunit beta: LA319_00200, LA319_01500; pyruvate-ferredoxin/flavodoxin oxidoreductase: nifJ (LA319_02050). Alternatively: Pyruvate + CoA + Oxidized flavodoxin <=> Acetyl-CoA + CO2 + Reduced flavodoxin (R10866, EC 1.2.8.1). Catalysed by pyruvate-ferredoxin/flavodoxin oxidoreductase: nifJ.
4. Enzyme N6-(dihydrolipoyl)lysine => Enzyme N6-(lipoyl)lysine. Enzyme N6-(dihydrolipoyl)lysine + NAD+ <=> Enzyme N6-(lipoyl)lysine + NADH + H+ (R07618, EC 1.8.1.4). Catalysed by dihydrolipoyl dehydrogenase: lpdA.

[Further reactions]
3-Methyl-2-oxobutanoic acid <=> L-Valine. L-Valine + 2-Oxoglutarate <=> 3-Methyl-2-oxobutanoic acid + L-Glutamate (R01214, EC 2.6.1.42). Catalysed by branched-chain amino acid aminotransferase: LA319_07205.
(S)-3-Methyl-2-oxopentanoic acid <=> L-Isoleucine. L-Isoleucine + 2-Oxoglutarate <=> (S)-3-Methyl-2-oxopentanoic acid + L-Glutamate (R02199, EC 2.6.1.42). Catalysed by branched-chain amino acid aminotransferase: LA319_07205.
L-Aspartate => 4-Phospho-L-aspartate. ATP + L-Aspartate <=> ADP + 4-Phospho-L-aspartate (R00480, EC 2.7.2.4). Catalysed by aspartate kinase: LA319_07610.
4-Phospho-L-aspartate => L-Aspartate 4-semialdehyde. L-Aspartate 4-semialdehyde + Orthophosphate + NADP+ <=> 4-Phospho-L-aspartate + NADPH + H+ (R02291, EC 1.2.1.11). Catalysed by aspartate-semialdehyde dehydrogenase: LA319_02740.
2-Oxoglutarate => Succinyl-CoA. 2 Reduced ferredoxin + Succinyl-CoA + CO2 + 2 H+ <=> 2 Oxidized ferredoxin + 2-Oxoglutarate + CoA (R01197, EC 1.2.7.11, 1.2.7.3). Catalysed by 2-oxoglutarate/2-oxoacid ferredoxin oxidoreductase subunit alpha: LA319_00210, LA319_01505; 2-oxoglutarate/2-oxoacid ferredoxin oxidoreductase subunit beta: LA319_00200, LA319_01500; 2-oxoglutarate ferredoxin oxidoreductase subunit delta: LA319_00215; 2-oxoglutarate ferredoxin oxidoreductase subunit gamma: LA319_00195.
2-Oxoglutarate => Succinyl-CoA. 2-Oxoglutarate + CoA + NAD+ <=> Succinyl-CoA + CO2 + NADH + H+ (R08549, EC 1.2.1.105). Catalysed by dihydrolipoyl dehydrogenase: lpdA.
2-Oxoadipate => Glutaryl-CoA. 2-Oxoadipate + CoA + NAD+ <=> Glutaryl-CoA + CO2 + NADH + H+ (R01933, EC 1.2.1.-). Catalysed by dihydrolipoyl dehydrogenase: lpdA.
3-Methyl-2-oxobutanoic acid => 2-Methylpropanoyl-CoA. 3-Methyl-2-oxobutanoic acid + CoA + NAD+ <=> 2-Methylpropanoyl-CoA + CO2 + NADH + H+ (R01210, EC 1.2.1.25). Catalysed by dihydrolipoyl dehydrogenase: lpdA.
2-Oxobutanoate <=> (S)-2-Aminobutanoate. (S)-2-Aminobutanoate + 2-Oxoglutarate <=> 2-Oxobutanoate + L-Glutamate (R10991, EC 2.6.1.42). Catalysed by branched-chain amino acid aminotransferase: LA319_07205.
(S)-3-Methyl-2-oxopentanoic acid => (S)-2-Methylbutanoyl-CoA. (S)-3-Methyl-2-oxopentanoic acid + CoA + NAD+ <=> (S)-2-Methylbutanoyl-CoA + CO2 + NADH + H+ (R03171, EC 1.2.1.25). Catalysed by dihydrolipoyl dehydrogenase: lpdA.
4-Methyl-2-oxopentanoate <=> L-Leucine. L-Leucine + 2-Oxoglutarate <=> 4-Methyl-2-oxopentanoate + L-Glutamate (R01090, EC 2.6.1.42). Catalysed by branched-chain amino acid aminotransferase: LA319_07205.
4-Methyl-2-oxopentanoate => 3-Methylbutanoyl-CoA. 4-Methyl-2-oxopentanoate + CoA + NAD+ <=> 3-Methylbutanoyl-CoA + CO2 + NADH + H+ (R01651, EC 1.2.1.25). Catalysed by dihydrolipoyl dehydrogenase: lpdA.
Links 2-Oxo-5-methylthiopentanoic acid and Homomethionine. 2-Oxo-5-methylthiopentanoic acid + L-Amino acid <=> Homomethionine + 2-Oxo acid (R08622, EC 2.6.1.-). Catalysed by branched-chain amino acid aminotransferase: LA319_07205.
Links 2-Oxo-6-methylthiohexanoic acid and Dihomomethionine. 2-Oxo-6-methylthiohexanoic acid + L-Amino acid <=> Dihomomethionine + 2-Oxo acid (R08626, EC 2.6.1.-). Catalysed by branched-chain amino acid aminotransferase: LA319_07205.

[Modules complete in this genome]
Pyruvate oxidation, pyruvate => acetyl-CoA (M00307)
